Path2Models BMID000000141353: Fatty acid elongation
Organism: Saccharomyces cerevisiae (strain ATCC 204508 / S288c)
19 reactions and 15 genes.
The model assigns no subsystems; reactions are grouped by the KEGG pathway of their KEGG reaction, so a group may be only a fragment of its pathway. Arrows are two-way because the pipeline did not curate directions.

- H(+) + (E)-hexadec-2-enoyl-CoA + NADPH <=> NADP(+) + palmitoyl-CoA in the intracellular. hexadecanoyl-CoA:NADP+ trans-2-oxidoreductase (EC 1.3.1.38, 1.3.1.8), encoded by ETR1 [YBR026C] or POX1 [YGL205W].
- H(+) + NADPH + trans-tetradec-2-enoyl-CoA <=> myristoyl-CoA(4-) + NADP(+) in the intracellular. trans-Tetradec-2-enoyl-CoA reductase (EC 1.3.1.38, 1.3.1.8), encoded by ETR1 [YBR026C] or POX1 [YGL205W].
- H(+) + NADPH + trans-dodec-2-enoyl-CoA(4-) <=> lauroyl-CoA(4-) + NADP(+) in the intracellular. trans-Dodec-2-enoyl-CoA reductase (EC 1.3.1.38, 1.3.1.8), encoded by ETR1 [YBR026C] or POX1 [YGL205W].
- CoA + 3-oxotetradecanoyl-CoA <=> acetyl-CoA(4-) + lauroyl-CoA(4-) in the intracellular. Lauroyl-CoA:acetyl-CoA C-acyltransferase (EC 2.3.1.155, 2.3.1.16, 2.3.1.9), encoded by POT1 [YIL160C].
- CoA + 3-oxohexanoyl-CoA <=> acetyl-CoA(4-) + butanoyl-CoA in the intracellular. butanoyl-CoA:acetyl-CoA C-butanoyltransferase (EC 2.3.1.155, 2.3.1.16, 2.3.1.9), encoded by ERG10 [YPL028W] or POT1 [YIL160C].
- CoA + 3-oxooctanoyl-CoA <=> acetyl-CoA(4-) + hexanoyl-CoA in the intracellular. Hexanoyl-CoA:acetyl-CoA C-acyltransferase (EC 2.3.1.155, 2.3.1.16, 2.3.1.9), encoded by POT1 [YIL160C].
- CoA + 3-oxodecanoyl-CoA <=> acetyl-CoA(4-) + octanoyl-CoA(4-) in the intracellular. Octanoyl-CoA:acetyl-CoA C-acyltransferase (EC 2.3.1.155, 2.3.1.16, 2.3.1.9), encoded by POT1 [YIL160C].
- CoA + 3-oxolauroyl-CoA <=> acetyl-CoA(4-) + decanoyl-CoA in the intracellular. Decanoyl-CoA:acetyl-CoA C-acyltransferase (EC 2.3.1.155, 2.3.1.16, 2.3.1.9), encoded by POT1 [YIL160C].
- CoA + 3-oxopalmitoyl-CoA(4-) <=> acetyl-CoA(4-) + myristoyl-CoA(4-) in the intracellular. myristoyl-CoA:acetylCoA C-myristoyltransferase (EC 2.3.1.155, 2.3.1.16, 2.3.1.9), encoded by POT1 [YIL160C].
- H(+) + trans-dec-2-enoyl-CoA + NADPH <=> decanoyl-CoA + NADP(+) in the intracellular. trans-Dec-2-enoyl-CoA reductase (EC 1.3.1.38, 1.3.1.8), encoded by ETR1 [YBR026C] or POX1 [YGL205W].
- H(+) + NADPH + trans-oct-2-enoyl-CoA <=> octanoyl-CoA(4-) + NADP(+) in the intracellular. trans-Oct-2-enoyl-CoA reductase (EC 1.3.1.38, 1.3.1.8), encoded by ETR1 [YBR026C] or POX1 [YGL205W].
- H(+) + NADPH + trans-hex-2-enoyl-CoA <=> NADP(+) + hexanoyl-CoA in the intracellular. trans-Hex-2-enoyl-CoA reductase (EC 1.3.1.38, 1.3.1.8), encoded by ETR1 [YBR026C] or POX1 [YGL205W].
- H(+) + NADPH + 3-oxo-fatty acyl-CoA <=> NADP(+) + (R)-3-hydroxyacyl-CoA in the intracellular. (3R)-3-Hydroxyacyl-CoA:NADP+ oxidoreductase (EC 1.1.1.330, 1.1.1.36), encoded by IFA38 [YBR159W].
- H(+) + trans-2,3-didehydroacyl-CoA + NADPH <=> acyl-CoA + NADP(+) in the intracellular. acyl-CoA:NADP+ 2-oxidoreductase (EC 1.3.1.37, 1.3.1.38, 1.3.1.8, 1.3.1.93), encoded by TSC13 [YDL015C] or ETR1 [YBR026C].
- H2O + acyl-CoA <=> CoA + oleate in the intracellular. long-chain fatty-acyl-CoA hydrolase (EC 3.1.2.2), encoded by TES1 [YJR019C].
- CoA + CO(2) + 3-oxo-fatty acyl-CoA <=> malonyl-CoA(5-) + acyl-CoA in the intracellular. acyl-CoA:malonyl-CoA C-acyltransferase (decarboxylating) (EC 2.3.1.199), encoded by ELO2 [YCR034W] or ELO1 [YJL196C] or ELO3 [YLR372W].
- H2O + palmitoyl-CoA <=> H(+) + palmitate + CoA in the intracellular. Palmitoyl-CoA hydrolase (EC 3.1.2.2, 3.1.2.22), encoded by TES1 [YJR019C] or FAA2 [YER015W] or FAA3 [YIL009W] or FAA4 [YMR246W] or FAA1 [YOR317W].
- H2O + trans-2,3-didehydroacyl-CoA <=> (S)-3-hydroxyacyl-CoA in the intracellular. (3S)-3-Hydroxyacyl-CoA hydro-lyase (EC 4.2.1.134, 4.2.1.17, 4.2.1.74), encoded by PHS1 [YJL097W].
- H2O + trans-dec-2-enoyl-CoA <=> (S)-3-hydroxydecanoyl-CoA in the intracellular. (S)-Hydroxydecanoyl-CoA hydro-lyase (EC 4.2.1.17, 4.2.1.74), no gene assigned.

Genes: ETR1, POX1, IFA38, TSC13, PHS1, TES1, ELO2, ELO1, ELO3, ERG10, POT1, FAA2, FAA3, FAA4, FAA1